# Cardiolipin Biosynthesis CL(i-16:0/i-16:0/a-17:0/a-25:0) (PW546394)

Organism: Mus musculus
Category: Metabolic
Propagated by homology from PW467234

## Summary
Cardiolipin (CL) is an important component of the inner mitochondrial membrane where it constitutes about 20% of the total lipid composition. It is essential for the optimal function of numerous enzymes that are involved in mitochondrial energy metabolism (Wikipedia). Cardiolipin biosynthesis occurs mainly in the mitochondria, but there also exists an alternative synthesis route for CDP-diacylglycerol that takes place in the endoplasmic reticulum. This second route may supplement this pathway. All membrane-localized enzymes are coloured dark green in the image. First, dihydroxyacetone phosphate (or glycerone phosphate) from glycolysis is used by the cytosolic enzyme glycerol-3-phosphate dehydrogenase [NAD(+)] to synthesize sn-glycerol 3-phosphate. Second, the mitochondrial outer membrane enzyme glycerol-3-phosphate acyltransferase esterifies an acyl-group to the sn-1 position of sn-glycerol 3-phosphate to form 1-acyl-sn-glycerol 3-phosphate (lysophosphatidic acid or LPA). Third, the enzyme 1-acyl-sn-glycerol-3-phosphate acyltransferase converts LPA into phosphatidic acid (PA or 1,2-diacyl-sn-glycerol 3-phosphate) by esterifying an acyl-group to the sn-2 position of the glycerol backbone. PA is then transferred to the inner mitochondrial membrane to continue cardiolipin synthesis. Fourth, magnesium-dependent phosphatidate cytidylyltransferase catalyzes the conversion of PA into CDP-diacylglycerol. Fifth, CDP-diacylglycerol--glycerol-3-phosphate 3-phosphatidyltransferase synthesizes phosphatidylglycerophosphate (PGP). Sixth, phosphatidylglycerophosphatase and protein-tyrosine phosphatase dephosphorylates PGP to form phosphatidylglycerol (PG). Last, cardiolipin synthase catalyzes the synthesis of cardiolipin by transferring a phosphatidyl group from a second CDP-diacylglycerol to PG. It requires a divalent metal cation cofactor.

## Reactions among these elements
1. Dihydroxyacetone phosphate + NADH => Glycerol 3-phosphate + NAD; enzyme: Glycerol-3-phosphate dehydrogenase [NAD(+)], cytoplasmic (Gpd1)

## Proteins
Glycerol-3-phosphate dehydrogenase [NAD(+)], cytoplasmic (Gpd1, P13707); Glycerol-3-phosphate dehydrogenase [NAD(+)], cytoplasmic (Gpd1, Q5DTS5); 1-Acyl-sn-glycerol-3-phosphate acyltransferase epsilon (Agpat5, Q9D1E8); 1-acyl-sn-glycerol-3-phosphate acyltransferase epsilon (Agpat5, Q8CGN6); Phosphatidate cytidylyltransferase 2 (Cds2, Q99L43); Phosphatidate cytidylyltransferase 2 (Cds2, Q6NSU1); CDP-diacylglycerol--glycerol-3-phosphate 3-phosphatidyltransferase, mitochondrial (Pgs1, Q8BHF7); CDP-diacylglycerol--glycerol-3-phosphate 3-phosphatidyltransferase, mitochondrial (Pgs1, Q8R4R7); Phosphatidylglycerophosphatase and protein-tyrosine phosphatase 1 (Ptpmt1, Q66GT5); Phosphatidylglycerophosphatase and protein-tyrosine phosphatase 1 (Ptpmt1, Q9D622); Glycerol-3-phosphate acyltransferase; Cardiolipin synthase

## Genes in the diagram
Gpam, Crls1

## Metabolites
CDP-DG(a-17:0/a-25:0); CDP-DG(i-16:0/i-16:0); Coenzyme A; Cytidine monophosphate; Cytidine triphosphate; Dihydroxyacetone phosphate; Glycerol 3-phosphate; Hydrogen Ion; Isohexadecanoyl-CoA; NAD; NADH; PG(16:0/16:0); Phosphate; Pyrophosphate; Water